Sesquiterpenoid and triterpenoid biosynthesis in Nostoc sp. (strain PCC 7120 / UTEX 2576)
Subsystem of Path2Models BMID000000140330, a genome-scale metabolic model of Nostoc sp. (strain PCC 7120 / UTEX 2576). It holds 4 reactions and 2 genes.
The model assigns no subsystems; reactions are grouped by the KEGG pathway of their KEGG reaction, so a group may be only a fragment of its pathway. Arrows are two-way because the pipeline did not curate directions.

reaction | equation | compartment | EC | gene rule | PMID
farnesyl-diphosphate:farnesyl-diphosphate farnesyltransferase | 2 Farnesyl diphosphate ⇌ diphosphate(3-) + presqualene diphosphate | intracellular | 2.5.1.-, 2.5.1.103, 2.5.1.21, 2.5.1.96 | alr1805 | -
presqualene-diphosphate diphosphate-lyase (reducing, squalene-forming) | H(+) + presqualene diphosphate + NADPH ⇌ diphosphate(3-) + squalene + NADP(+) | intracellular | 1.3.1.-, 1.3.1.96, 2.5.1.21 | alr1805 | -
squalene mutase (cyclizing) | squalene ⇌ hop-22(29)-ene | intracellular | 5.4.99.17 | all0775 | -
squalene mutase (cyclizing) | H2O + squalene ⇌ hopan-22-ol | intracellular | 4.2.1.129, 5.4.99.17 | all0775 | -

Genes: alr1805, all0775